A KEGG organism pathway
Organism: Gordonia sp. YC-JH1 (Prokaryotes > Bacteria > Actinomycetota > Gordonia)
Projected from a reference pathway through KEGG orthologs, so not all of it need apply to this organism.

## Genes
* CXX93_07340: preprotein translocase subunit SecY [K03076]
* CXX93_18845: preprotein translocase subunit SecE [K03073]
* CXX93_12940: preprotein translocase subunit SecG [K03075]
* secD (CXX93_13210): protein translocase subunit SecD [K03072]
* CXX93_13205: protein translocase subunit SecF [K03074]
* yajC (CXX93_13215): preprotein translocase subunit YajC [K03210]
* CXX93_03010: membrane protein insertase YidC [K03217]
* CXX93_07500: preprotein translocase subunit SecA [K03070; EC 7.4.2.8]
* CXX93_11865: accessory Sec system translocase SecA2 [K03070; EC 7.4.2.8]
* CXX93_14395: signal recognition particle protein [K03106; EC 3.6.5.4]
* ffs (CXX93_04230): signal recognition particle sRNA small type [K01983]
* CXX93_14430: signal recognition particle-docking protein FtsY [K03110]
* CXX93_10735: chromosome partitioning protein ParA [K01551; EC 7.3.2.7, 7.3.-.-]
* CXX93_12485: twin-arginine translocase TatA/TatE family subunit [K03116]
* tatB (CXX93_15645): twin-arginine translocase subunit TatB [K03117]
* tatC (CXX93_12480): twin-arginine translocase subunit TatC [K03118]
* lepB (CXX93_14350): signal peptidase I [K03100; EC 3.4.21.89]
* CXX93_10950: signal peptidase II [K03101; EC 3.4.23.36]
* CXX93_05255: signal peptidase I [K13280; EC 3.4.21.89]
* CXX93_05265: signal peptidase I [K13280; EC 3.4.21.89]
* CXX93_08655: S26 family signal peptidase [K13280; EC 3.4.21.89]
* CXX93_08665: signal peptidase I [K13280; EC 3.4.21.89]

The pathway described above: Protein export - Gordonia sp. YC-JH1
KEGG pathway goc03060
Class: Genetic Information Processing > Folding, sorting and degradation
